One subsystem of AGORA2 Enterococcus faecalis SF24413, a genome-scale metabolic model of Enterococcus faecalis SF24413, version 2.01: 12 reactions and 15 genes.

- N-acetyl-D-glucosamine + ATP → N-acetyl-D-glucosamine 6-phosphate(2-) + ADP + H+ in the cytosol. N-Acetylglucosamine Kinase (EC 2.7.1.59), no gene assigned.
- N-acetyl-D-glucosamine 6-phosphate(2-) + H2O → Acetate + D-Glucosamine 6-phosphate in the cytosol. N-Acetylglucosamine-6-Phosphate Deacetylase (EC 3.5.1.25), encoded by UCC_RS08955.
- D-Glucosamine 6-phosphate + H2O → D-Fructose 6-phosphate + Ammonium in the cytosol. Glucosamine-6-Phosphate Deaminase (EC 3.5.99.6), encoded by UCC_RS04645 or UCC_RS04720.
- D-Fructose 6-phosphate + L-glutamine → D-Glucosamine 6-phosphate + L-glutamate in the cytosol. Glutamine-Fructose-6-Phosphate Transaminase (EC 2.6.1.16), encoded by 1158619.3.1960.peg.
- N-acetyl-D-mannosamine 6-phosphate(2-) ⇌ N-acetyl-D-glucosamine 6-phosphate(2-) in the cytosol. N-acetylmannosamine 6-phosphate epimerase (EC 5.1.3.9), encoded by UCC_RS05020.
- N-Acetyl-D-glucosamine 1-phosphate + H+ + UTP → Diphosphate + UDP-N-acetyl-alpha-D-glucosamine(2-) in the cytosol. UDP-N-Acetylglucosamine Diphosphorylase (EC 2.7.7.23), encoded by 1158619.3.109_5_4.peg.
- UDP-N-acetyl-alpha-D-glucosamine(2-) ⇌ UDP-N-acetyl-D-mannosamine in the cytosol. UDP-N-acetylglucosamine 2-epimerase (EC 5.1.3.14), encoded by UCC_RS15800.
- UDP-N-acetyl-D-mannosamine + Undecaprenyl diphospho N-acetyl-glucosamine ⇌ N-Acetyl-beta-D-mannosaminyl-1,4-N-acetyl-D- glucosaminyldiphosphoundecaprenol + H+ + UDP in the cytosol. beta-1,4-N-acetylmannosaminyltransferase (EC 2.4.1.187), encoded by UCC_RS08220.
- H2O + UDP-N-acetyl-alpha-D-glucosamine(2-) ⇌ N-acetyl-D-mannosamine + H+ + UDP in the cytosol. UDP-N-acetyl-D-glucosamine 2-epimerase (Hydrolysis) (EC 3.2.1.183, 5.1.3.14, 5.1.3.7), encoded by UCC_RS15800.
- UDP-N-acetyl-alpha-D-glucosamine(2-) ⇌ UDP-N-acetyl-D-galactosamine(2-) in the cytosol. UDP-N-Acetylglucosamine 4-Epimerase (EC 5.1.3.7), encoded by UCC_RS07730 or UCC_RS05525 or UCC_RS15365 or UCC_RS12095.
- Phosphoenolpyruvate + UDP-N-acetyl-alpha-D-glucosamine(2-) ⇌ phosphate + UDP-N-acetyl-3-O-(1-carboxyvinyl)-D-glucosamine in the cytosol. UDP-N-acetylglucosamine 1-carboxyvinyltransferase (EC 2.5.1.7), encoded by UCC_RS08200 or UCC_RS14010.
- UDP-D-galactose(2-) → UDP-D-galacto-1,4-furanose in the cytosol. UDPgalactopyranose mutase (EC 5.4.99.9), encoded by UCC_RS13620.

Subsystem: Aminosugar metabolism